Pathway: Metabolic pathways - Polaribacter vadi (part 3 of 7)
KEGG pathway pob01100
Organism: Polaribacter vadi (Prokaryotes > Bacteria > Bacteroidota > Polaribacter)
Genes are placed on KEGG's reference pathway by orthology. The organism may not use every step.

[UDP-GalNAcA biosynthesis, UDP-GlcNAc => UDP-GalNAcA (module M01036, complete in this genome)]
(1) UDP-N-acetyl-alpha-D-glucosamine <=> UDP-N-acetyl-2-amino-2-deoxy-D-glucuronate. UDP-N-acetyl-alpha-D-glucosamine + 2 NAD+ + H2O <=> UDP-N-acetyl-2-amino-2-deoxy-D-glucuronate + 2 NADH + 2 H+ (R00421, EC 1.1.1.136). Catalysed by UDP-N-acetyl-D-glucosamine/UDP-N-acetyl-D-galactosamine dehydrogenase: LPB03_07125.
(2) UDP-N-acetyl-2-amino-2-deoxy-D-glucuronate <=> UDP-N-acetyl-D-galactosaminuronic acid (R08706, EC 5.1.3.45). Catalysed by UDP-N-acetylglucosamine/UDP-N-acetyl-alpha-D-glucosaminouronate 4-epimerase: LPB03_07135.
(3) From the substrate of step 1: UDP-N-acetyl-alpha-D-glucosamine <=> UDP-N-acetyl-D-galactosamine (R00418, EC 5.1.3.7). Catalysed by UDP-N-acetylglucosamine/UDP-N-acetyl-alpha-D-glucosaminouronate 4-epimerase: LPB03_07135.
(4) UDP-N-acetyl-D-galactosamine <=> UDP-N-acetyl-D-galactosaminuronic acid. UDP-N-acetyl-D-galactosamine + 2 NAD+ + H2O <=> UDP-N-acetyl-D-galactosaminuronic acid + 2 NADH + 2 H+ (R06894, EC 1.1.1.-). Catalysed by UDP-N-acetyl-D-glucosamine/UDP-N-acetyl-D-galactosamine dehydrogenase: LPB03_07125.

[Zeaxanthin biosynthesis, lycopene => beta-carotene => zeaxanthin (module M01045, complete in this genome)]
(1) Lycopene <=> gamma-Carotene (R05341, EC 5.5.1.19). Catalysed by lycopene beta-cyclase: LPB03_01845.
(2) gamma-Carotene <=> beta-Carotene (R03824, EC 5.5.1.19). Catalysed by lycopene beta-cyclase: LPB03_01845.
(3) beta-Carotene => beta-Cryptoxanthin. beta-Carotene + 2 Reduced ferredoxin + H+ + Oxygen <=> beta-Cryptoxanthin + 2 Oxidized ferredoxin + H2O (R07558, EC 1.14.15.24). Catalysed by beta-carotene 3-hydroxylase: LPB03_01840.
(4) beta-Cryptoxanthin => Zeaxanthin. beta-Cryptoxanthin + 2 Reduced ferredoxin + H+ + Oxygen <=> Zeaxanthin + 2 Oxidized ferredoxin + H2O (R07559, EC 1.14.15.24). Catalysed by beta-carotene 3-hydroxylase: LPB03_01840.

[C10-C20 isoprenoid biosynthesis, bacteria (module M00364, complete in this genome)]
(1) Dimethylallyl diphosphate + Isopentenyl diphosphate <=> Geranyl diphosphate. Dimethylallyl diphosphate + Isopentenyl diphosphate <=> Diphosphate + Geranyl diphosphate (R01658, EC 2.5.1.1). Catalysed by geranylgeranyl diphosphate synthase, type II: LPB03_11130.
(2) Geranyl diphosphate + Isopentenyl diphosphate <=> trans,trans-Farnesyl diphosphate. Geranyl diphosphate + Isopentenyl diphosphate <=> Diphosphate + trans,trans-Farnesyl diphosphate (R02003, EC 2.5.1.10). Catalysed by geranylgeranyl diphosphate synthase, type II: LPB03_11130.
(3) trans,trans-Farnesyl diphosphate + Isopentenyl diphosphate <=> Geranylgeranyl diphosphate. trans,trans-Farnesyl diphosphate + Isopentenyl diphosphate <=> Diphosphate + Geranylgeranyl diphosphate (R02061, EC 2.5.1.29). Catalysed by geranylgeranyl diphosphate synthase, type II: LPB03_11130.

[Proline biosynthesis, glutamate => proline (module M00015, complete in this genome)]
(1) L-Glutamate <=> L-Glutamyl 5-phosphate. ATP + L-Glutamate <=> ADP + L-Glutamyl 5-phosphate (R00239, EC 2.7.2.11). Catalysed by glutamate 5-kinase: LPB03_01885, LPB03_03975.
(2) L-Glutamyl 5-phosphate <=> L-Glutamate 5-semialdehyde. L-Glutamate 5-semialdehyde + Orthophosphate + NADP+ <=> L-Glutamyl 5-phosphate + NADPH + H+ (R03313, EC 1.2.1.41). Catalysed by glutamate-5-semialdehyde dehydrogenase: LPB03_01890, LPB03_03980.
(3) L-Glutamate 5-semialdehyde <=> (S)-1-Pyrroline-5-carboxylate. L-Glutamate 5-semialdehyde <=> (S)-1-Pyrroline-5-carboxylate + H2O (R03314). Non-enzymatic.
(4) (S)-1-Pyrroline-5-carboxylate <=> L-Proline. Reaction R01251 (LPB03_01900, LPB03_03970), as in step 3 of module M00972.

[Phosphatidylethanolamine (PE) biosynthesis, PA => PS => PE (module M00093, complete in this genome)]
(1) Phosphatidate <=> CDP-diacylglycerol. CTP + Phosphatidate <=> Diphosphate + CDP-diacylglycerol (R01799, EC 2.7.7.41). Catalysed by phosphatidate cytidylyltransferase: LPB03_06685.
(2) CDP-diacylglycerol <=> Phosphatidylserine. CDP-diacylglycerol + L-Serine <=> CMP + Phosphatidylserine (R01800, EC 2.7.8.8). Catalysed by CDP-diacylglycerol---serine O-phosphatidyltransferase: LPB03_03320.
(3) Phosphatidylserine <=> Phosphatidylethanolamine. Phosphatidylserine <=> Phosphatidylethanolamine + CO2 (R02055, EC 4.1.1.65). Catalysed by phosphatidylserine decarboxylase: LPB03_06680.

[Glycogen biosynthesis, glucose-1P => glycogen/starch (module M00854, complete in this genome)]
(1) D-Glucose 1-phosphate <=> UDP-glucose. Reaction R00289. No gene is listed for this step.
(2) UDP-glucose <=> Amylose. Reaction R00292. No gene is listed for this step.
(3) From the substrate of step 1: D-Glucose 1-phosphate <=> ADP-glucose. ATP + D-Glucose 1-phosphate <=> Diphosphate + ADP-glucose (R00948, EC 2.7.7.27). Catalysed by glucose-1-phosphate adenylyltransferase: LPB03_07515.
(4) ADP-glucose <=> Amylose. ADP-glucose + Amylose <=> ADP + Amylose (R02421, EC 2.4.1.21). Catalysed by starch synthase: LPB03_11645.
(5) Amylose <=> Starch (R02110, EC 2.4.1.18). Catalysed by 1,4-alpha-glucan branching enzyme: LPB03_03440, LPB03_07525.

[Phosphate acetyltransferase-acetate kinase pathway, acetyl-CoA => acetate (module M00579, complete in this genome)]
(1) Acetyl-CoA <=> Acetyl phosphate. Acetyl-CoA + Orthophosphate <=> CoA + Acetyl phosphate (R00230, EC 2.3.1.8). Catalysed by phosphate acetyltransferase: LPB03_03750.
(2) Acetyl phosphate <=> Acetate. ATP + Acetate <=> ADP + Acetyl phosphate (R00315, EC 2.7.2.1). Catalysed by acetate kinase: LPB03_03755.

[GDP-L-Fuc biosynthesis, GDP-Man => GDP-L-Fuc (module M01016, complete in this genome)]
(1) GDP-mannose <=> GDP-4-dehydro-6-deoxy-D-mannose. GDP-mannose <=> GDP-4-dehydro-6-deoxy-D-mannose + H2O (R00888, EC 4.2.1.47). Catalysed by GDPmannose 4,6-dehydratase: LPB03_07180.
(2) GDP-4-dehydro-6-deoxy-D-mannose <=> GDP-L-fucose. GDP-L-fucose + NADP+ <=> GDP-4-dehydro-6-deoxy-D-mannose + NADPH + H+ (R05692, EC 1.1.1.271). Catalysed by GDP-L-fucose synthase: LPB03_07190.

[beta-Oxidation (module M00087, partly present)]
(1) Palmitoyl-CoA <=> trans-Hexadec-2-enoyl-CoA. Palmitoyl-CoA + FAD <=> trans-Hexadec-2-enoyl-CoA + FADH2 (R01279, EC 1.3.8.7). Catalysed by acyl-CoA dehydrogenase: LPB03_08835.
(2) trans-Hexadec-2-enoyl-CoA <=> (S)-3-Hydroxyhexadecanoyl-CoA. Reaction R04738. No gene is listed for this step.
(3) (S)-3-Hydroxyhexadecanoyl-CoA <=> 3-Oxopalmitoyl-CoA. (S)-3-Hydroxyhexadecanoyl-CoA + NAD+ <=> 3-Oxopalmitoyl-CoA + NADH + H+ (R04737, EC 1.1.1.35). Catalysed by 3-hydroxyacyl-CoA dehydrogenase: LPB03_05515.
(4) 3-Oxopalmitoyl-CoA <=> Tetradecanoyl-CoA + Acetyl-CoA. Tetradecanoyl-CoA + Acetyl-CoA <=> CoA + 3-Oxopalmitoyl-CoA (R03991, EC 2.3.1.16). Catalysed by acetyl-CoA acyltransferase: LPB03_05520.
(5) Tetradecanoyl-CoA <=> trans-Tetradec-2-enoyl-CoA. Tetradecanoyl-CoA + FAD <=> trans-Tetradec-2-enoyl-CoA + FADH2 (R03990, EC 1.3.8.7). Catalysed by acyl-CoA dehydrogenase: LPB03_08835.
(6) trans-Tetradec-2-enoyl-CoA <=> (S)-3-Hydroxytetradecanoyl-CoA. Reaction R04740. No gene is listed for this step.
(7) (S)-3-Hydroxytetradecanoyl-CoA <=> 3-Oxotetradecanoyl-CoA. (S)-3-Hydroxytetradecanoyl-CoA + NAD+ <=> 3-Oxotetradecanoyl-CoA + NADH (R04739, EC 1.1.1.35). Catalysed by 3-hydroxyacyl-CoA dehydrogenase: LPB03_05515.
(8) 3-Oxotetradecanoyl-CoA <=> Lauroyl-CoA + Acetyl-CoA. Lauroyl-CoA + Acetyl-CoA <=> CoA + 3-Oxotetradecanoyl-CoA (R03858, EC 2.3.1.16). Catalysed by acetyl-CoA acyltransferase: LPB03_05520.
(9) Lauroyl-CoA <=> 2-trans-Dodecenoyl-CoA. Lauroyl-CoA + FAD <=> 2-trans-Dodecenoyl-CoA + FADH2 (R03857, EC 1.3.8.7). Catalysed by acyl-CoA dehydrogenase: LPB03_08835.
(10) 2-trans-Dodecenoyl-CoA <=> (S)-3-Hydroxydodecanoyl-CoA. Reaction R04170. No gene is listed for this step.
(11) (S)-3-Hydroxydodecanoyl-CoA <=> 3-Oxododecanoyl-CoA. (S)-3-Hydroxydodecanoyl-CoA + NAD+ <=> 3-Oxododecanoyl-CoA + NADH + H+ (R04741, EC 1.1.1.35). Catalysed by 3-hydroxyacyl-CoA dehydrogenase: LPB03_05515.
(12) 3-Oxododecanoyl-CoA <=> Decanoyl-CoA + Acetyl-CoA. Decanoyl-CoA + Acetyl-CoA <=> CoA + 3-Oxododecanoyl-CoA (R04742, EC 2.3.1.16). Catalysed by acetyl-CoA acyltransferase: LPB03_05520.
(13) Decanoyl-CoA <=> trans-Dec-2-enoyl-CoA. Decanoyl-CoA + FAD <=> trans-Dec-2-enoyl-CoA + FADH2 (R04754, EC 1.3.8.7). Catalysed by acyl-CoA dehydrogenase: LPB03_08835.
(14) trans-Dec-2-enoyl-CoA <=> (S)-Hydroxydecanoyl-CoA. Reaction R04744. No gene is listed for this step.
(15) (S)-Hydroxydecanoyl-CoA <=> 3-Oxodecanoyl-CoA. (S)-Hydroxydecanoyl-CoA + NAD+ <=> 3-Oxodecanoyl-CoA + NADH + H+ (R04743, EC 1.1.1.35). Catalysed by 3-hydroxyacyl-CoA dehydrogenase: LPB03_05515.
(16) 3-Oxodecanoyl-CoA <=> Octanoyl-CoA + Acetyl-CoA. Octanoyl-CoA + Acetyl-CoA <=> CoA + 3-Oxodecanoyl-CoA (R03778, EC 2.3.1.16). Catalysed by acetyl-CoA acyltransferase: LPB03_05520.
(17) Octanoyl-CoA <=> trans-Oct-2-enoyl-CoA. Octanoyl-CoA + FAD <=> trans-Oct-2-enoyl-CoA + FADH2 (R03777, EC 1.3.8.7). Catalysed by acyl-CoA dehydrogenase: LPB03_08835.
(18) trans-Oct-2-enoyl-CoA <=> (S)-3-Hydroxyoctanoyl-CoA. Reaction R04746. No gene is listed for this step.
(19) (S)-3-Hydroxyoctanoyl-CoA <=> 3-Oxooctanoyl-CoA. (S)-3-Hydroxyoctanoyl-CoA + NAD+ <=> 3-Oxooctanoyl-CoA + NADH + H+ (R04745, EC 1.1.1.35). Catalysed by 3-hydroxyacyl-CoA dehydrogenase: LPB03_05515.
(20) 3-Oxooctanoyl-CoA <=> Hexanoyl-CoA + Acetyl-CoA. Hexanoyl-CoA + Acetyl-CoA <=> CoA + 3-Oxooctanoyl-CoA (R04747, EC 2.3.1.16). Catalysed by acetyl-CoA acyltransferase: LPB03_05520.
(21) Hexanoyl-CoA <=> trans-Hex-2-enoyl-CoA. Hexanoyl-CoA + FAD <=> trans-Hex-2-enoyl-CoA + FADH2 (R04751, EC 1.3.8.7). Catalysed by acyl-CoA dehydrogenase: LPB03_08835.
(22) trans-Hex-2-enoyl-CoA <=> (S)-Hydroxyhexanoyl-CoA. Reaction R04749. No gene is listed for this step.
(23) (S)-Hydroxyhexanoyl-CoA <=> 3-Oxohexanoyl-CoA. (S)-Hydroxyhexanoyl-CoA + NAD+ <=> 3-Oxohexanoyl-CoA + NADH + H+ (R04748, EC 1.1.1.35). Catalysed by 3-hydroxyacyl-CoA dehydrogenase: LPB03_05515.
(24) 3-Oxohexanoyl-CoA <=> Butanoyl-CoA + Acetyl-CoA. Acetyl-CoA + Butanoyl-CoA <=> CoA + 3-Oxohexanoyl-CoA (R01177, EC 2.3.1.16, 2.3.1.9). Catalysed by acetyl-CoA C-acetyltransferase: LPB03_04645; acetyl-CoA acyltransferase: LPB03_05520.
(25) Butanoyl-CoA <=> Crotonoyl-CoA. Butanoyl-CoA + FAD <=> FADH2 + Crotonoyl-CoA (R01175, EC 1.3.8.7). Catalysed by acyl-CoA dehydrogenase: LPB03_08835.
(26) Crotonoyl-CoA <=> (S)-3-Hydroxybutanoyl-CoA. (S)-3-Hydroxybutanoyl-CoA <=> Crotonoyl-CoA + H2O (R03026, EC 4.2.1.150). Catalysed by short-chain-enoyl-CoA hydratase: LPB03_12550.
(27) (S)-3-Hydroxybutanoyl-CoA <=> Acetoacetyl-CoA. (S)-3-Hydroxybutanoyl-CoA + NAD+ <=> Acetoacetyl-CoA + NADH + H+ (R01975, EC 1.1.1.35). Catalysed by 3-hydroxyacyl-CoA dehydrogenase: LPB03_05515.
(28) Acetoacetyl-CoA <=> Acetyl-CoA. 2 Acetyl-CoA <=> CoA + Acetoacetyl-CoA (R00238, EC 2.3.1.16, 2.3.1.9). Catalysed by acetyl-CoA C-acetyltransferase: LPB03_04645; acetyl-CoA acyltransferase: LPB03_05520.

[Tetrahydrofolate biosynthesis, GTP => THF (module M00126, partly present)]
(1) GTP <=> Formamidopyrimidine nucleoside triphosphate. GTP + H2O <=> Formamidopyrimidine nucleoside triphosphate (R00428, EC 3.5.4.16). Catalysed by GTP cyclohydrolase IA: LPB03_01495.
(2) Formamidopyrimidine nucleoside triphosphate <=> 2,5-Diaminopyrimidine nucleoside triphosphate. Formamidopyrimidine nucleoside triphosphate + H2O <=> 2,5-Diaminopyrimidine nucleoside triphosphate + Formate (R05046, EC 3.5.4.16). Catalysed by GTP cyclohydrolase IA: LPB03_01495.
(3) 2,5-Diaminopyrimidine nucleoside triphosphate <=> 2,5-Diamino-6-(5'-triphosphoryl-3',4'-trihydroxy-2'-oxopentyl)-amino-4-oxopyrimidine (R05048, EC 3.5.4.16). Catalysed by GTP cyclohydrolase IA: LPB03_01495.
(4) 2,5-Diamino-6-(5'-triphosphoryl-3',4'-trihydroxy-2'-oxopentyl)-amino-4-oxopyrimidine <=> 7,8-Dihydroneopterin 3'-triphosphate. 7,8-Dihydroneopterin 3'-triphosphate + H2O <=> 2,5-Diamino-6-(5'-triphosphoryl-3',4'-trihydroxy-2'-oxopentyl)-amino-4-oxopyrimidine (R04639, EC 3.5.4.16). Catalysed by GTP cyclohydrolase IA: LPB03_01495.
(5) 7,8-Dihydroneopterin 3'-triphosphate <=> Dihydroneopterin phosphate. Reaction R04638. No gene is listed for this step.
(6) Dihydroneopterin phosphate <=> 7,8-Dihydroneopterin. Reaction R04621. No gene is listed for this step.
(7) 7,8-Dihydroneopterin <=> 6-(Hydroxymethyl)-7,8-dihydropterin. 7,8-Dihydroneopterin <=> Glycolaldehyde + 6-(Hydroxymethyl)-7,8-dihydropterin (R03504, EC 4.1.2.25). Catalysed by 7,8-dihydroneopterin aldolase/epimerase/oxygenase: LPB03_09135.
(8) 6-(Hydroxymethyl)-7,8-dihydropterin <=> 6-Hydroxymethyl-7,8-dihydropterin diphosphate. Reaction R03503. No gene is listed for this step.
(9) From the product of step 7: 6-(Hydroxymethyl)-7,8-dihydropterin <=> Dihydropteroate. 6-(Hydroxymethyl)-7,8-dihydropterin + 4-Aminobenzoate <=> Dihydropteroate + H2O (R03066, EC 2.5.1.15). Catalysed by dihydropteroate synthase: LPB03_06180.
(10) From the product of step 8: 6-Hydroxymethyl-7,8-dihydropterin diphosphate <=> Dihydropteroate. 6-Hydroxymethyl-7,8-dihydropterin diphosphate + 4-Aminobenzoate <=> Diphosphate + Dihydropteroate (R03067, EC 2.5.1.15). Catalysed by dihydropteroate synthase: LPB03_06180.
(11) Dihydropteroate <=> Dihydrofolate. ATP + Dihydropteroate + L-Glutamate <=> ADP + Orthophosphate + Dihydrofolate (R02237, EC 6.3.2.12, 6.3.2.17). Catalysed by dihydrofolate synthase / folylpolyglutamate synthase: LPB03_07175.
(12) Dihydrofolate <=> Tetrahydrofolate. Tetrahydrofolate + NAD+ <=> Dihydrofolate + NADH + H+ (R00936, EC 1.5.1.3). Catalysed by dihydrofolate reductase: LPB03_07450. Alternatively: Tetrahydrofolate + NADP+ <=> Dihydrofolate + NADPH + H+ (R00939, EC 1.5.1.3). Catalysed by dihydrofolate reductase: LPB03_07450.

[Pentose phosphate pathway (Pentose phosphate cycle) (module M00004, partly present)]
(1) beta-D-Glucose 6-phosphate <=> D-Glucono-1,5-lactone 6-phosphate. Reaction R02736 or R10907. No gene is listed for this step.
(2) D-Glucono-1,5-lactone 6-phosphate <=> 6-Phospho-D-gluconate. D-Glucono-1,5-lactone 6-phosphate + H2O <=> 6-Phospho-D-gluconate (R02035, EC 3.1.1.31). Catalysed by 6-phosphogluconolactonase: LPB03_06745.
(3) 6-Phospho-D-gluconate <=> D-Ribulose 5-phosphate. 6-Phospho-D-gluconate + NADP+ <=> D-Ribulose 5-phosphate + CO2 + NADPH + H+ (R01528, EC 1.1.1.44). Catalysed by 6-phosphogluconate dehydrogenase: LPB03_09635. Alternatively: 6-Phospho-D-gluconate + NAD+ <=> D-Ribulose 5-phosphate + CO2 + NADH + H+ (R10221, EC 1.1.1.343). Catalysed by 6-phosphogluconate dehydrogenase: LPB03_09635.
(4) D-Ribulose 5-phosphate <=> D-Xylulose 5-phosphate. Reaction R01529 (LPB03_07810), as in step 4 of module M00007.
(5) From the product of step 3: D-Ribulose 5-phosphate <=> D-Ribose 5-phosphate. Reaction R01056 (LPB03_10780), as in step 5 of module M00007.
(6) D-Ribose 5-phosphate + D-Xylulose 5-phosphate <=> Sedoheptulose 7-phosphate + D-Glyceraldehyde 3-phosphate. Reaction R01641 (LPB03_01410, LPB03_02090, LPB03_10530, LPB03_10535), as in step 3 of module M00007.
(7) Sedoheptulose 7-phosphate + D-Glyceraldehyde 3-phosphate <=> D-Erythrose 4-phosphate + D-Fructose 6-phosphate. Reaction R08575 (LPB03_09685, LPB03_16140), as in step 2 of module M00007.
(8) D-Erythrose 4-phosphate + D-Xylulose 5-phosphate <=> D-Fructose 6-phosphate + D-Glyceraldehyde 3-phosphate. Reaction R01067 (LPB03_01410, LPB03_02090, LPB03_10530, LPB03_10535), as in step 1 of module M00007.
(9) D-Fructose 6-phosphate <=> alpha-D-Glucose 6-phosphate. Reaction R13199 (LPB03_12325), as in step 2 of module M00001.
(10) alpha-D-Glucose 6-phosphate <=> beta-D-Glucose 6-phosphate (R02739, EC 5.3.1.9). Catalysed by glucose-6-phosphate isomerase: LPB03_12325.

[Reductive citrate cycle (Arnon-Buchanan cycle) (module M00173, partly present)]
(1) Acetyl-CoA <=> Pyruvate. Reaction R01196 or R10866. No gene is listed for this step.
(2) Pyruvate <=> Phosphoenolpyruvate. ATP + Pyruvate + H2O <=> AMP + Phosphoenolpyruvate + Orthophosphate (R00199, EC 2.7.9.2). Catalysed by pyruvate, water dikinase: LPB03_04570.
(3) Phosphoenolpyruvate <=> Oxaloacetate. Orthophosphate + Oxaloacetate <=> H2O + Phosphoenolpyruvate + CO2 (R00345, EC 4.1.1.31). Catalysed by phosphoenolpyruvate carboxylase: LPB03_09075.
  Alternative to steps 2-3: Pyruvate <=> Oxaloacetate. ATP + Pyruvate + HCO3- <=> ADP + Orthophosphate + Oxaloacetate (R00344, EC 6.4.1.1). Catalysed by pyruvate carboxylase: LPB03_11960.
(4) Oxaloacetate <=> (S)-Malate. Reaction R00342 (LPB03_15110), as in step 10 of module M00009.
(5) (S)-Malate <=> Fumarate. Reaction R01082 (LPB03_01780), as in step 9 of module M00009.
(6) Fumarate <=> Succinate. Reaction R02164 (sdhA, LPB03_11390, LPB03_11380), as in step 8 of module M00009.
(7) Succinate <=> Succinyl-CoA. Reaction R00405 (LPB03_00625, LPB03_03985), as in step 7 of module M00009.
(8) Succinyl-CoA <=> 2-Oxoglutarate. Reaction R01197. No gene is listed for this step.
(9) 2-Oxoglutarate <=> Isocitrate. Reaction R00267 (LPB03_04525), as in step 3 of module M00009.
(10) Isocitrate <=> cis-Aconitate. Reaction R01900 (LPB03_02610), as in step 2 of module M00009.
(11) cis-Aconitate <=> Citrate. Reaction R01325 (LPB03_02610), as in step 2 of module M00009.
(12) Citrate <=> (3S)-Citryl-CoA. Reaction R01322. No gene is listed for this step.
(13) (3S)-Citryl-CoA <=> Oxaloacetate + Acetyl-CoA. Reaction R00354. No gene is listed for this step.

[KDO2-lipid A biosynthesis, Raetz pathway, LpxL-LpxM type (module M00060, partly present)]
(1) UDP-N-acetyl-alpha-D-glucosamine <=> UDP-3-O-(3-hydroxytetradecanoyl)-N-acetylglucosamine. (3R)-3-Hydroxytetradecanoyl-[acyl-carrier protein] + UDP-N-acetyl-alpha-D-glucosamine <=> Acyl-carrier protein + UDP-3-O-(3-hydroxytetradecanoyl)-N-acetylglucosamine (R04567, EC 2.3.1.129). Catalysed by UDP-N-acetylglucosamine acyltransferase: LPB03_00605.
(2) UDP-3-O-(3-hydroxytetradecanoyl)-N-acetylglucosamine <=> UDP-3-O-(3-hydroxytetradecanoyl)-D-glucosamine. UDP-3-O-(3-hydroxytetradecanoyl)-N-acetylglucosamine + H2O <=> UDP-3-O-(3-hydroxytetradecanoyl)-D-glucosamine + Acetate (R04587, EC 3.5.1.108). Catalysed by UDP-3-O-[3-hydroxymyristoyl] N-acetylglucosamine deacetylase / 3-hydroxyacyl-[acyl-carrier-protein] dehydratase: LPB03_00600.
(3) UDP-3-O-(3-hydroxytetradecanoyl)-D-glucosamine <=> UDP-2,3-bis(3-hydroxytetradecanoyl)glucosamine. UDP-3-O-(3-hydroxytetradecanoyl)-D-glucosamine + (3R)-3-Hydroxytetradecanoyl-[acyl-carrier protein] <=> UDP-2,3-bis(3-hydroxytetradecanoyl)glucosamine + Acyl-carrier protein (R04550, EC 2.3.1.191). Catalysed by UDP-3-O-[3-hydroxymyristoyl] glucosamine N-acyltransferase: LPB03_00595, LPB03_00620.
(4) UDP-2,3-bis(3-hydroxytetradecanoyl)glucosamine <=> Lipid X. UDP-2,3-bis(3-hydroxytetradecanoyl)glucosamine + H2O <=> UMP + Lipid X (R04549, EC 3.6.1.54). Catalysed by UDP-2,3-diacylglucosamine hydrolase: LPB03_11595.
(5) UDP-2,3-bis(3-hydroxytetradecanoyl)glucosamine + Lipid X <=> Lipid A disaccharide. UDP-2,3-bis(3-hydroxytetradecanoyl)glucosamine + Lipid X <=> UDP + Lipid A disaccharide (R04606, EC 2.4.1.182). Catalysed by lipid-A-disaccharide synthase: LPB03_07640.
(6) Lipid A disaccharide <=> 2,3,2'3'-Tetrakis(3-hydroxytetradecanoyl)-D-glucosaminyl-1,6-beta-D-glucosamine 1,4'-bisphosphate. ATP + Lipid A disaccharide <=> ADP + 2,3,2'3'-Tetrakis(3-hydroxytetradecanoyl)-D-glucosaminyl-1,6-beta-D-glucosamine 1,4'-bisphosphate (R04657, EC 2.7.1.130). Catalysed by tetraacyldisaccharide 4'-kinase: LPB03_15740.
(7) 2,3,2'3'-Tetrakis(3-hydroxytetradecanoyl)-D-glucosaminyl-1,6-beta-D-glucosamine 1,4'-bisphosphate <=> 3-Deoxy-D-manno-octulosonyl-lipid IV(A). 2,3,2'3'-Tetrakis(3-hydroxytetradecanoyl)-D-glucosaminyl-1,6-beta-D-glucosamine 1,4'-bisphosphate + CMP-3-deoxy-D-manno-octulosonate <=> 3-Deoxy-D-manno-octulosonyl-lipid IV(A) + CMP (R04658, EC 2.4.99.12). Catalysed by 3-deoxy-D-manno-octulosonic-acid transferase: LPB03_08280.
(8) 3-Deoxy-D-manno-octulosonyl-lipid IV(A) <=> KDO2-lipid IVA. 3-Deoxy-D-manno-octulosonyl-lipid IV(A) + CMP-3-deoxy-D-manno-octulosonate <=> KDO2-lipid IVA + CMP (R05074, EC 2.4.99.13). Catalysed by 3-deoxy-D-manno-octulosonic-acid transferase: LPB03_08280.
(9) KDO2-lipid IVA <=> Lauroyl-KDO2-lipid IV(A). Dodecanoyl-[acyl-carrier protein] + KDO2-lipid IVA <=> Lauroyl-KDO2-lipid IV(A) + Acyl-carrier protein (R05146, EC 2.3.1.241). Catalysed by Kdo2-lipid IVA lauroyltransferase/acyltransferase: LPB03_00175, LPB03_00180.
(10) Lauroyl-KDO2-lipid IV(A) <=> KDO2-lipid A. Reaction R05075. No gene is listed for this step.

[Lysine biosynthesis, succinyl-DAP pathway, aspartate => lysine (module M00016, partly present)]
(1) L-Aspartate <=> 4-Phospho-L-aspartate. Reaction R00480 (LPB03_12785, LPB03_09390, LPB03_13950), as in step 1 of module M00527.
(2) 4-Phospho-L-aspartate <=> L-Aspartate 4-semialdehyde. Reaction R02291 (LPB03_08150), as in step 2 of module M00527.
(3) L-Aspartate 4-semialdehyde <=> (2S,4S)-4-Hydroxy-2,3,4,5-tetrahydrodipicolinate. Reaction R10147 (LPB03_04450), as in step 3 of module M00527.
(4) (2S,4S)-4-Hydroxy-2,3,4,5-tetrahydrodipicolinate <=> 2,3,4,5-Tetrahydrodipicolinate. Reaction R04198 (LPB03_05320), as in step 4 of module M00527. Alternatively: Reaction R04199 (LPB03_05320), as in step 4 of module M00527.
(5) 2,3,4,5-Tetrahydrodipicolinate <=> N-Succinyl-2-L-amino-6-oxoheptanedioate. Succinyl-CoA + 2,3,4,5-Tetrahydrodipicolinate + H2O <=> CoA + N-Succinyl-2-L-amino-6-oxoheptanedioate (R04365, EC 2.3.1.117). Catalysed by 2,3,4,5-tetrahydropyridine-2,6-dicarboxylate N-succinyltransferase: LPB03_16100.
(6) N-Succinyl-2-L-amino-6-oxoheptanedioate <=> N-Succinyl-LL-2,6-diaminoheptanedioate. N-Succinyl-LL-2,6-diaminoheptanedioate + 2-Oxoglutarate <=> N-Succinyl-2-L-amino-6-oxoheptanedioate + L-Glutamate (R04475, EC 2.6.1.17). Catalysed by acetylornithine/N-succinyldiaminopimelate aminotransferase: LPB03_01895, LPB03_04220.
(7) N-Succinyl-LL-2,6-diaminoheptanedioate <=> LL-2,6-Diaminoheptanedioate. Reaction R02734. No gene is listed for this step.
(8) LL-2,6-Diaminoheptanedioate <=> meso-2,6-Diaminoheptanedioate. Reaction R02735 (LPB03_00040), as in step 6 of module M00527.
(9) meso-2,6-Diaminoheptanedioate <=> L-Lysine. Reaction R00451 (LPB03_02515), as in step 7 of module M00527.

[Riboflavin biosynthesis, plants and bacteria, GTP => riboflavin/FMN/FAD (module M00125, partly present)]
(1) GTP <=> 2,5-Diamino-6-(5-phospho-D-ribosylamino)pyrimidin-4(3H)-one. GTP + 4 H2O <=> Formate + 2,5-Diamino-6-(5-phospho-D-ribosylamino)pyrimidin-4(3H)-one + 2 Orthophosphate (R00425, EC 3.5.4.25). Catalysed by 3,4-dihydroxy 2-butanone 4-phosphate synthase / GTP cyclohydrolase II: LPB03_01735.
(2) 2,5-Diamino-6-(5-phospho-D-ribosylamino)pyrimidin-4(3H)-one <=> 5-Amino-6-(5'-phosphoribosylamino)uracil. 2,5-Diamino-6-(5-phospho-D-ribosylamino)pyrimidin-4(3H)-one + H2O <=> 5-Amino-6-(5'-phosphoribosylamino)uracil + Ammonia (R03459, EC 3.5.4.26). Catalysed by diaminohydroxyphosphoribosylaminopyrimidine deaminase / 5-amino-6-(5-phosphoribosylamino)uracil reductase: LPB03_16430.
(3) 5-Amino-6-(5'-phosphoribosylamino)uracil <=> 5-Amino-6-(5'-phospho-D-ribitylamino)uracil. 5-Amino-6-(5'-phospho-D-ribitylamino)uracil + NADP+ <=> 5-Amino-6-(5'-phosphoribosylamino)uracil + NADPH + H+ (R03458, EC 1.1.1.193). Catalysed by diaminohydroxyphosphoribosylaminopyrimidine deaminase / 5-amino-6-(5-phosphoribosylamino)uracil reductase: LPB03_16430.
(4) 5-Amino-6-(5'-phospho-D-ribitylamino)uracil <=> 5-Amino-6-(1-D-ribitylamino)uracil. Reaction R07280. No gene is listed for this step.
(5) New starting compound: D-Ribulose 5-phosphate <=> L-3,4-Dihydroxybutan-2-one 4-phosphate. D-Ribulose 5-phosphate <=> L-3,4-Dihydroxybutan-2-one 4-phosphate + Formate (R07281, EC 4.1.99.12). Catalysed by 3,4-dihydroxy 2-butanone 4-phosphate synthase / GTP cyclohydrolase II: LPB03_01735.
(6) 5-Amino-6-(1-D-ribitylamino)uracil + L-3,4-Dihydroxybutan-2-one 4-phosphate <=> 6,7-Dimethyl-8-(D-ribityl)lumazine. 5-Amino-6-(1-D-ribitylamino)uracil + L-3,4-Dihydroxybutan-2-one 4-phosphate <=> 6,7-Dimethyl-8-(D-ribityl)lumazine + 2 H2O + Orthophosphate (R04457, EC 2.5.1.78). Catalysed by 6,7-dimethyl-8-ribityllumazine synthase: LPB03_00905.
(7) 6,7-Dimethyl-8-(D-ribityl)lumazine <=> Riboflavin. 2 6,7-Dimethyl-8-(D-ribityl)lumazine <=> Riboflavin + 5-Amino-6-(1-D-ribitylamino)uracil (R00066, EC 2.5.1.9). Catalysed by riboflavin synthase: LPB03_11725.
(8) Riboflavin <=> FMN. ATP + Riboflavin <=> ADP + FMN (R00549, EC 2.7.1.26). Catalysed by riboflavin kinase / FMN adenylyltransferase: LPB03_11195.
(9) FMN <=> FAD. ATP + FMN <=> Diphosphate + FAD (R00161, EC 2.7.7.2). Catalysed by riboflavin kinase / FMN adenylyltransferase: LPB03_11195.

[Menaquinone biosynthesis, chorismate (+ polyprenyl-PP) => menaquinol (module M00116, partly present)]
(1) Chorismate <=> Isochorismate (R01717, EC 5.4.4.2). Catalysed by isochorismate synthase: LPB03_03715.
(2) Isochorismate <=> 2-Succinyl-5-enolpyruvyl-6-hydroxy-3-cyclohexene-1-carboxylate. Isochorismate + 2-Oxoglutarate <=> 2-Succinyl-5-enolpyruvyl-6-hydroxy-3-cyclohexene-1-carboxylate + CO2 (R08165, EC 2.2.1.9). Catalysed by 2-succinyl-5-enolpyruvyl-6-hydroxy-3-cyclohexene-1-carboxylate synthase: LPB03_16145.
(3) 2-Succinyl-5-enolpyruvyl-6-hydroxy-3-cyclohexene-1-carboxylate <=> (1R,6R)-6-Hydroxy-2-succinylcyclohexa-2,4-diene-1-carboxylate. Reaction R08166. No gene is listed for this step.
(4) (1R,6R)-6-Hydroxy-2-succinylcyclohexa-2,4-diene-1-carboxylate <=> 2-Succinylbenzoate. 2-Succinylbenzoate + H2O <=> (1R,6R)-6-Hydroxy-2-succinylcyclohexa-2,4-diene-1-carboxylate (R04031, EC 4.2.1.113). Catalysed by o-succinylbenzoate synthase: LPB03_03560.
(5) 2-Succinylbenzoate <=> 2-Succinylbenzoyl-CoA. ATP + 2-Succinylbenzoate + CoA <=> AMP + Diphosphate + 2-Succinylbenzoyl-CoA (R04030, EC 6.2.1.26). Catalysed by o-succinylbenzoate---CoA ligase: LPB03_03550.
(6) 2-Succinylbenzoyl-CoA <=> 1,4-Dihydroxy-2-naphthoyl-CoA. 2-Succinylbenzoyl-CoA <=> 1,4-Dihydroxy-2-naphthoyl-CoA + H2O (R07263, EC 4.1.3.36). Catalysed by naphthoate synthase: LPB03_16160.
(7) 1,4-Dihydroxy-2-naphthoyl-CoA <=> 1,4-Dihydroxy-2-naphthoate. 1,4-Dihydroxy-2-naphthoyl-CoA + H2O <=> 1,4-Dihydroxy-2-naphthoate + CoA (R07262, EC 3.1.2.28). Catalysed by 1,4-dihydroxy-2-naphthoyl-CoA hydrolase: LPB03_03720.
(8) 1,4-Dihydroxy-2-naphthoate + all-trans-Polyprenyl diphosphate <=> Demethylmenaquinol. all-trans-Polyprenyl diphosphate + 1,4-Dihydroxy-2-naphthoate <=> Demethylmenaquinol + Diphosphate + CO2 (R10757, EC 2.5.1.74). Catalysed by 1,4-dihydroxy-2-naphthoate polyprenyltransferase: LPB03_03570.
(9) Demethylmenaquinol <=> Menaquinol. Demethylmenaquinol + S-Adenosyl-L-methionine <=> Menaquinol + S-Adenosyl-L-homocysteine (R09736, EC 2.1.1.163). Catalysed by demethylmenaquinone methyltransferase / 2-methoxy-6-polyprenyl-1,4-benzoquinol methylase: LPB03_13635.

[Pimeloyl-ACP biosynthesis, BioC-BioH pathway, malonyl-ACP => pimeloyl-ACP (module M00572, partly present)]
(1) Malonyl-[acyl-carrier protein] <=> Malonyl-[acp] methyl ester. Reaction R09543. No gene is listed for this step.
(2) Malonyl-[acp] methyl ester <=> 3-Ketoglutaryl-[acp] methyl ester. Malonyl-[acp] methyl ester + Malonyl-[acyl-carrier protein] <=> 3-Ketoglutaryl-[acp] methyl ester + CO2 + Acyl-carrier protein (R10115, EC 2.3.1.179, 2.3.1.41). Catalysed by 3-oxoacyl-[acyl-carrier-protein] synthase I: LPB03_11020; 3-oxoacyl-[acyl-carrier-protein] synthase II: LPB03_11420.
(3) 3-Ketoglutaryl-[acp] methyl ester <=> 3-Hydroxyglutaryl-[acp] methyl ester. 3-Ketoglutaryl-[acp] methyl ester + NADPH + H+ <=> 3-Hydroxyglutaryl-[acp] methyl ester + NADP+ (R10116, EC 1.1.1.100). Catalysed by 3-oxoacyl-[acyl-carrier protein] reductase: LPB03_00630, LPB03_01730, LPB03_06515, LPB03_06865, LPB03_09620.
(4) 3-Hydroxyglutaryl-[acp] methyl ester <=> Enoylglutaryl-[acp] methyl ester. 3-Hydroxyglutaryl-[acp] methyl ester <=> Enoylglutaryl-[acp] methyl ester + H2O (R10117, EC 4.2.1.59). Catalysed by 3-hydroxyacyl-[acyl-carrier-protein] dehydratase: LPB03_11015.
(5) Enoylglutaryl-[acp] methyl ester <=> Glutaryl-[acp] methyl ester. Enoylglutaryl-[acp] methyl ester + NADPH + H+ <=> Glutaryl-[acp] methyl ester + NADP+ (R10118, EC 1.3.1.10). Catalysed by enoyl-[acyl-carrier protein] reductase I: LPB03_16295.
(6) Glutaryl-[acp] methyl ester <=> 3-Ketopimeloyl-[acp] methyl ester. Glutaryl-[acp] methyl ester + Malonyl-[acyl-carrier protein] <=> 3-Ketopimeloyl-[acp] methyl ester + CO2 + Acyl-carrier protein (R10119, EC 2.3.1.179, 2.3.1.41). Catalysed by 3-oxoacyl-[acyl-carrier-protein] synthase I: LPB03_11020; 3-oxoacyl-[acyl-carrier-protein] synthase II: LPB03_11420.
(7) 3-Ketopimeloyl-[acp] methyl ester <=> 3-Hydroxypimeloyl-[acp] methyl ester. 3-Ketopimeloyl-[acp] methyl ester + NADPH + H+ <=> 3-Hydroxypimeloyl-[acp] methyl ester + NADP+ (R10120, EC 1.1.1.100). Catalysed by 3-oxoacyl-[acyl-carrier protein] reductase: LPB03_00630, LPB03_01730, LPB03_06515, LPB03_06865, LPB03_09620.
